One subsystem of gapseq_com (YunliEricHsieh/IMIC), a genome-scale metabolic model of an organism or community that the file does not name: 45 reactions and 75 genes.
The model file names no subsystems; reactions are grouped by the subsystem or pathway that their identifiers have in BiGG, VMH, KEGG or MetaCyc, so a group may be only a fragment of its pathway.

- TPP-c0 + H2O-c0 → 2 H+-c0 + Thiamine phosphate-c0 + Phosphate-c0 in the c 8. Thiamin diphosphate phosphohydrolase, encoded by HLX50_06415.
- H+-c0 + dTMP-c0 + ATP-c0 → dTDP-c0 + ADP-c0 in the c 8. ATP:dTMP phosphotransferase, encoded by HLX50_10965.
- dTDP-c0 + ATP-c0 → TTP-c0 + ADP-c0 in the c 8. ATP:dTDP phosphotransferase, encoded by HLX50_10965.
- TTP-c0 + H2O-c0 → H+-c0 + dTDP-c0 + Phosphate-c0 in the c 8. NUCLEOSIDE-TRIPHOSPHATASE-RXN.d.maizeexp.TDP_TTP, no gene assigned.
- dTDP-c0 + ADP-c0 → H+-c0 + dTMP-c0 + ATP-c0 in the c 8. ATP:dTMP phosphotransferase, encoded by HLX50_20955 and HLX50_20960.
- H+-c0 + dUMP-c0 + ATP-c0 → ADP-c0 + dUDP-c0 in the c 8. ATP:dUMP phosphotransferase, no gene assigned.
- ADP-c0 + 2'-Deoxy-5-hydroxymethylcytidine-5'-triphosphate-c0 → ATP-c0 + 2'-Deoxy-5-hydroxymethylcytidine-5'-diphosphate-c0 in the c 8. ATP:2'-deoxy-5-hydroxymethylcytidine-5'-diphosphate phosphotransferase, encoded by HLX50_22180.
- ATP-c0 + H2O-c0 → H+-c0 + ADP-c0 + Phosphate-c0 in the c 8. ATP phosphohydrolase, encoded by HLX50_02235.
- H+-c0 + Tetrahydrofolate-c0 + FMN-c0 + dTMP-c0 → 5-10-Methylenetetrahydrofolate-c0 + FMNH2-c0 + dUMP-c0 in the c 8. TMDSf, encoded by HLX50_07855.
- 5-10-Methylenetetrahydrofolate-c0 + dUMP-c0 → dTMP-c0 + Dihydrofolate-c0 in the c 8. 5,10-Methylenetetrahydrofolate:dUMP C-methyltransferase, encoded by HLX50_22350.
- 5-10-Methylenetetrahydrofolate-c0 + FMNH2-c0 + dUMP-c0 → H+-c0 + Tetrahydrofolate-c0 + FMN-c0 + dTMP-c0 in the c 8. TMDSf, encoded by HLX50_05355 or HLX50_09775 or HLX50_10420 or HLX50_18945 or HLX50_19225.
- UTP-c0 + ADP-c0 → UDP-c0 + ATP-c0 in the c 8. ATP:UDP phosphotransferase, encoded by HLX50_20955 and HLX50_20960.
- UDP-c0 + ATP-c0 → UTP-c0 + ADP-c0 in the c 8. ATP:UDP phosphotransferase, no gene assigned.
- UTP-c0 + H2O-c0 → H+-c0 + UDP-c0 + Phosphate-c0 in the c 8. UTP phosphohydrolase, encoded by HLX50_12035.
- GTP-c0 + ADP-c0 → GDP-c0 + ATP-c0 in the c 8. ATP:GDP phosphotransferase, encoded by HLX50_06415.
- GDP-c0 + ATP-c0 → GTP-c0 + ADP-c0 in the c 8. ATP:GDP phosphotransferase, encoded by HLX50_19455 or HLX50_22075.
- GTP-c0 + H2O-c0 → H+-c0 + GDP-c0 + Phosphate-c0 in the c 8. GTP phosphohydrolase, encoded by HLX50_04635.
- ADP-c0 + NTP-c0 → ATP-c0 + NDP-c0 in the c 8. ATP:nucleoside-diphosphate phosphotransferase, encoded by HLX50_21900.
- ATP-c0 + 2'-Deoxy-5-hydroxymethylcytidine-5'-diphosphate-c0 → ADP-c0 + 2'-Deoxy-5-hydroxymethylcytidine-5'-triphosphate-c0 in the c 8. ATP:2'-deoxy-5-hydroxymethylcytidine-5'-diphosphate phosphotransferase, encoded by HLX50_09795.
- CTP-c0 + ADP-c0 → CDP-c0 + ATP-c0 in the c 8. ATP:CDP phosphotransferase, encoded by HLX50_07795.
- CDP-c0 + ATP-c0 → CTP-c0 + ADP-c0 in the c 8. ATP:CDP phosphotransferase, encoded by HLX50_11865.
- CTP-c0 + H2O-c0 → H+-c0 + CDP-c0 + Phosphate-c0 in the c 8. CTP phosphohydrolase, encoded by HLX50_05565.
- ITP-c0 + ADP-c0 → IDP-c0 + ATP-c0 in the c 8. ATP:IDP phosphotransferase, encoded by HLX50_22930.
- IDP-c0 + ATP-c0 → ITP-c0 + ADP-c0 in the c 8. ATP:IDP phosphotransferase, encoded by HLX50_10235.
- ITP-c0 + H2O-c0 → H+-c0 + IDP-c0 + Phosphate-c0 in the c 8. ITP phosphohydrolase, encoded by HLX50_22365.
- dATP-c0 + ADP-c0 → ATP-c0 + dADP-c0 in the c 8. ATP:dADP phosphotransferase, encoded by HLX50_20060.
- ATP-c0 + NDP-c0 → ADP-c0 + NTP-c0 in the c 8. ATP:nucleoside-diphosphate phosphotransferase, encoded by HLX50_22350.
- dGTP-c0 + ADP-c0 → ATP-c0 + dGDP-c0 in the c 8. ATP:dGDP phosphotransferase, encoded by HLX50_07895 or HLX50_19220 or HLX50_21180.
- ATP-c0 + dADP-c0 → dATP-c0 + ADP-c0 in the c 8. ATP:dADP phosphotransferase, encoded by HLX50_09280.
- dATP-c0 + H2O-c0 → H+-c0 + dADP-c0 + Phosphate-c0 in the c 8. nucleoside triphosphate phosphohydrolase, no gene assigned.
- TTP-c0 + ADP-c0 → dTDP-c0 + ATP-c0 in the c 8. ATP:dTDP phosphotransferase, encoded by HLX50_20955 and HLX50_20960.
- ATP-c0 + dGDP-c0 → dGTP-c0 + ADP-c0 in the c 8. ATP:dGDP phosphotransferase, encoded by HLX50_22065.
- dGTP-c0 + H2O-c0 → H+-c0 + dGDP-c0 + Phosphate-c0 in the c 8. nucleoside triphosphate phosphohydrolase, encoded by HLX50_07260.
- ADP-c0 + dUDP-c0 → H+-c0 + dUMP-c0 + ATP-c0 in the c 8. ATP:dUMP phosphotransferase, encoded by HLX50_20955 and HLX50_20960.
- ATP-c0 + dCDP-c0 → dCTP-c0 + ADP-c0 in the c 8. ATP:dCDP phosphotransferase, encoded by HLX50_02140.
- dCTP-c0 + H2O-c0 → H+-c0 + dCDP-c0 + Phosphate-c0 in the c 8. nucleoside triphosphate phosphohydrolase, no gene assigned.
- dCTP-c0 + ADP-c0 → ATP-c0 + dCDP-c0 in the c 8. ATP:dCDP phosphotransferase, encoded by HLX50_02750.
- ATP-c0 + dUDP-c0 → ADP-c0 + dUTP-c0 in the c 8. ATP:dUDP phosphotransferase, no gene assigned.
- ADP-c0 + dUTP-c0 → ATP-c0 + dUDP-c0 in the c 8. ATP:dUDP phosphotransferase, encoded by HLX50_20970.
- dIDP-c0 + ATP-c0 → ADP-c0 + dITP-c0 in the c 8. ATP:dIDP phosphotransferase, encoded by HLX50_12235.
- ADP-c0 + dITP-c0 → dIDP-c0 + ATP-c0 in the c 8. ATP:dIDP phosphotransferase, encoded by HLX50_10780.
- dITP-c0 + H2O-c0 → H+-c0 + dIDP-c0 + Phosphate-c0 in the c 8. nucleoside-triphosphatase (dITP), encoded by HLX50_03260 or HLX50_14990 or HLX50_20295 or HLX50_22670.
- dUTP-c0 + H2O-c0 → H+-c0 + dUDP-c0 + Phosphate-c0 in the c 8. dUTP nucleotidohydrolase, encoded by (HLX50_01275 and (HLX50_02025 or HLX50_02140 or HLX50_04245 or HLX50_05355 or HLX50_06070 or HLX50_08055 or HLX50_08315 or HLX50_08810 or HLX50_09540 or HLX50_09770 or HLX50_09775 or HLX50_09810 or HLX50_10420 or HLX50_10870 or HLX50_11865 or HLX50_12035 or HLX50_12590 or HLX50_12600 or HLX50_12605 or HLX50_12615 or HLX50_12620 or HLX50_12630 or HLX50_12875 or HLX50_12880 or HLX50_16200 or HLX50_18945 or HLX50_19225 or HLX50_20600 or HLX50_20680 or HLX50_20705 or HLX50_22920 or HLX50_24185 or HLX50_24845) and (HLX50_04175 or HLX50_10145 or HLX50_21100) and HLX50_04790 and HLX50_12595 and HLX50_20985) or HLX50_10275.
- H2O-c0 + NTP-c0 → H+-c0 + Phosphate-c0 + NDP-c0 in the c 8. NTP phosphohydrolase, encoded by HLX50_20655.
- XTP-c0 + H2O-c0 → H+-c0 + XDP-c0 + Phosphate-c0 in the c 8. RXN0-5074.c, encoded by HLX50_03260 or HLX50_14990 or HLX50_20295 or HLX50_22670.

Genes: HLX50_02235, HLX50_09795, HLX50_12035, HLX50_19455, HLX50_22075, HLX50_22350, HLX50_04635, HLX50_05565, HLX50_11865, HLX50_06415, HLX50_22365, HLX50_10235, HLX50_09280, HLX50_22065, HLX50_10965, HLX50_20655, HLX50_02140, HLX50_01275, HLX50_02025, HLX50_04245, HLX50_05355, HLX50_06070, HLX50_08055, HLX50_08315, HLX50_08810, HLX50_09540, HLX50_09770, HLX50_09775, HLX50_09810, HLX50_10420, HLX50_10870, HLX50_12590, HLX50_12600, HLX50_12605, HLX50_12615, HLX50_12620, HLX50_12630, HLX50_12875, HLX50_12880, HLX50_16200, HLX50_18945, HLX50_19225, HLX50_20600, HLX50_20680, HLX50_20705, HLX50_22920, HLX50_24185, HLX50_24845, HLX50_04175, HLX50_10145, HLX50_21100, HLX50_04790, HLX50_12595, HLX50_20985, HLX50_10275, HLX50_12235, HLX50_03260, HLX50_14990, HLX50_20295, HLX50_22670, HLX50_07260, HLX50_22180, HLX50_20955, HLX50_20960, HLX50_21900, HLX50_07795, HLX50_22930, HLX50_20060, HLX50_07895, HLX50_19220, HLX50_21180, HLX50_02750, HLX50_20970, HLX50_10780, HLX50_07855

Subsystem: pyrimidine deoxyribonucleotides de novo biosynthesis IV